Miscellaneous in Streptococcus agalactiae MRI Z1 201
Subsystem of AGORA2 Streptococcus agalactiae MRI Z1 201, a genome-scale metabolic model of Streptococcus agalactiae MRI Z1 201, version 2.01. It holds 8 reactions and 11 genes.

1. D-Glyceraldehyde 3-phosphate phosphatase
   L-arginine + Glyceraldehyde 3-phosphate <=> H+ + L-N2-(2-Carboxyethyl)arginine + phosphate  (cytosol)
   Genes: WP_001226236.1 or SAG0114_RS0101570 or SAG0114_RS0101685 or WP_000357884.1

2. Carboxylic Acid Dissociation, EC 4.2.1.1
   CO2 + H2O <=> H+ + Bicarbonate  (cytosol)
   Genes: SAG0114_RS0103425 or (WP_000214746.1 or WP_000683376.1)

3. alcohol:NAD+ oxidoreductase
   2-Hydroxymethylnaphthalene + NAD+ <=> 2-Naphthaldehyde + H+ + NADH  (cytosol)
   Genes: SAG0114_RS0103880 or QOR44_RS07990 [WP_001200719.1] or SAG0114_RS0103875

4. alcohol:NAD+ oxidoreductase
   1-Hydroxymethylnaphthalene + NAD+ <=> 1-Naphthaldehyde + H+ + NADH  (cytosol)
   Genes: SAG0114_RS0103875 or QOR44_RS07990 [WP_001200719.1] or SAG0114_RS0103880

5. primary_alcohol:NAD+ oxidoreductase
   Primary alcohol + NAD+ <=> Aldehyde + H+ + NADH  (cytosol)
   Genes: SAG0114_RS0103875 or QOR44_RS07990 [WP_001200719.1] or SAG0114_RS0103880

6. Secondary_alcohol:NAD+ oxidoreductase
   Secondary alcohol + NAD+ <=> H+ + Ketone + NADH  (cytosol)
   Genes: SAG0114_RS0103875 or QOR44_RS07990 [WP_001200719.1] or SAG0114_RS0103880

7. CTP:D-Tagatose 6-Phosphate 1-Phosphotransferase
   D-tagatofuranose 6-phosphate(2-) + CTP <=> D-tagatofuranose 1,6-bisphosphate(4-) + CDP + H+  (cytosol)
   Genes: SAG0114_RS0108745

8. ITP:D-Tagatose 6-Phosphate 1-Phosphotransferase
   D-tagatofuranose 6-phosphate(2-) + ITP(3-) <=> D-tagatofuranose 1,6-bisphosphate(4-) + H+ + IDP(3-)  (cytosol)
   Genes: SAG0114_RS0108745

Genes: WP_001226236.1, SAG0114_RS0101570, SAG0114_RS0101685, WP_000357884.1, SAG0114_RS0103425, WP_000214746.1, WP_000683376.1, SAG0114_RS0103880, QOR44_RS07990, SAG0114_RS0103875, SAG0114_RS0108745